Pentose phosphate pathway in Helicobacter pylori HP260ASii
Subsystem of AGORA2 Helicobacter pylori HP260ASii, a genome-scale metabolic model of Helicobacter pylori HP260ASii, version 2.01. It holds 19 reactions and 15 genes.
Reactions are grouped by the subsystem they have in other AGORA2 strains.

reaction | equation | compartment | EC | gene rule | PMID
ARABI: arabinose isomerase | D-Arabinose ⇌ D-ribulose | cytoplasm | 5.3.1.3 | - | -
RBK_Dr: D-ribulokinase (reversible) | ATP + D-ribulose ⇌ ADP + H+ + D-ribulose 5-phosphate(2-) | cytoplasm | 2.7.1.16, 2.7.1.47 | HMPREF1450_RS04390 | -
RPE: Ribulose 5-Phosphate 3-Epimerase | D-ribulose 5-phosphate(2-) ⇌ D-xylulose 5-phosphate(2-) | cytoplasm | 5.1.3.1 | HMPREF1450_RS09955 or WP_000861414.1 | -
TDPGAT: D-xylulose-5-phosphate:thiamin diphosphate glycolaldehydetransferase | H+ + Thiamine diphosphate + D-xylulose 5-phosphate(2-) ⇌ alpha,beta-Dihydroxyethyl-ThDP + Glyceraldehyde 3-phosphate | cytoplasm | - | WP_025448804.1 | -
TALA: Transaldolase | Glyceraldehyde 3-phosphate + Sedoheptulose 7-phosphate ⇌ D-Erythrose 4-phosphate + D-Fructose 6-phosphate | cytoplasm | 2.2.1.2 | 1159078.3.1135_41.peg | -
FBA3: Sedoheptulose 1,7-bisphosphate D-glyceraldehyde-3-phosphate-lyase | Sedoheptulose 1,7-bisphosphate ⇌ Dihydroxyacetone phosphate + D-Erythrose 4-phosphate | cytoplasm | 4.1.2.13 | HMPREF1450_RS06000 | -
TKT2: Transketolase | D-Erythrose 4-phosphate + D-xylulose 5-phosphate(2-) ⇌ D-Fructose 6-phosphate + Glyceraldehyde 3-phosphate | cytoplasm | 2.2.1.1 | 1159078.3.576_42.peg | -
TKT1: Transketolase | alpha-D-Ribose 5-phosphate + D-xylulose 5-phosphate(2-) ⇌ Glyceraldehyde 3-phosphate + Sedoheptulose 7-phosphate | cytoplasm | 2.2.1.1 | 1159078.3.576_42.peg | -
G6PBDH: beta-D-Glucose-6-phosphateNADP+ 1-oxoreductase | beta-D-glucose 6-phosphate + NADP+ ⇌ 6-phospho-D-glucono-1,5-lactone + H+ + NADPH | cytoplasm | 1.1.1.49 | 1159078.3.322_46.peg | -
PGL: 6-Phosphogluconolactonase | 6-phospho-D-glucono-1,5-lactone + H2O → 6-Phospho-D-gluconate + H+ | cytoplasm | 3.1.1.31 | 1159078.3.321_31.peg | -
EDD: 6-phosphogluconate dehydratase | 6-Phospho-D-gluconate → 2-Dehydro-3-deoxy-D-gluconate 6-phosphate + H2O | cytoplasm | 4.2.1.12 | 1159078.3.323_2.peg | -
EDA: 2-dehydro-3-deoxy-phosphogluconate aldolase | 2-Dehydro-3-deoxy-D-gluconate 6-phosphate → Glyceraldehyde 3-phosphate + Pyruvate | cytoplasm | 4.1.2.14 | - | -
G6PDH2: glucose 6-phosphate dehydrogenase | D-Glucose 6-phosphate + NADP+ → 6-phospho-D-glucono-1,5-lactone + H+ + NADPH | cytoplasm | - | 1159078.3.322_46.peg | -
GLCDepp: Glucose dehydrogenase (ubiquinone-8 as acceptor), periplasmatic | D-glucose [periplasm] + H2O [periplasm] + Ubiquinone-8 [cytoplasm] → D-gluconate [periplasm] + H+ [periplasm] + Ubiquinol-8 [cytoplasm] | several | - | - | -
GNK: gluconokinase | ATP + D-gluconate → 6-Phospho-D-gluconate + ADP + H+ | cytoplasm | 2.7.1.12 | - | -
HMR_9800: ATP:Sedoheptulose 1-Phosphotransferase | Sedoheptulose + ATP ⇌ Sedoheptulose 1-phosphate + ADP + H+ | cytoplasm | 2.7.1.3 | WP_001952574.1 | -
PPM: Phosphopentomutase | alpha-D-Ribose 1-phosphate ⇌ alpha-D-Ribose 5-phosphate | cytoplasm | 5.4.2.-, 5.4.2.2, 5.4.2.7 | HMPREF1450_RS07600 or WP_001952492.1 | -
PRPPS: Phosphoribosylpyrophosphate Synthetase | ATP + alpha-D-Ribose 5-phosphate ⇌ AMP + H+ + 5-Phospho-alpha-D-ribose 1-diphosphate | cytoplasm | 2.7.6.1 | WP_001880733.1 or HMPREF1450_RS02745 | -
r0570: 2-Deoxy-D-Ribose 1-Phosphate 1, 5-Phosphomutase Ec:5.4.2.7 | 2-Deoxy-D-ribose 1-phosphate ⇌ 2-deoxy-D-ribose 5-phosphate(2-) | cytoplasm | 5.4.2.7 | WP_001952492.1 or HMPREF1450_RS07600 | -

Genes: 1159078.3.323_2.peg, HMPREF1450_RS06000, 1159078.3.322_46.peg, WP_001952574.1, 1159078.3.321_31.peg, HMPREF1450_RS07600, WP_001952492.1, WP_001880733.1, HMPREF1450_RS02745, HMPREF1450_RS04390, HMPREF1450_RS09955, WP_000861414.1, 1159078.3.1135_41.peg, WP_025448804.1, 1159078.3.576_42.peg